L-arginine degradation X (arginine monooxygenase pathway) in an organism or community that the file does not name
Subsystem of L_lactis_NZ9000 (DriesClose/Validation-PaRMMoSaHN), a genome-scale metabolic model of an organism or community that the file does not name. It holds 7 reactions and 1 gene.

reaction | equation | compartment | EC | gene rule | PMID
Acetamide amidohydrolase | H2O + Acetamide → NH3 + Acetate | cytosol | 3.5.1.4 | KDHFCO_00935 | -
2-phenylacetamide amidohydrolase | H2O + H+ + 2-Phenylacetamide → NH3 + PACT | cytosol | 3.5.1.4 | KDHFCO_00935 | -
Indole-3-acetamide amidohydrolase | H2O + Indole-3-acetamide → NH3 + Indoleacetate | cytosol | 3.5.1.4 | KDHFCO_00935 | -
4-Guanidinobutanamide amidohydrolase | H2O + 4-Guanidinobutanamide → NH3 + 4-Guanidinobutanoate | cytosol | 3.5.1.4 | KDHFCO_00935 | -
AMID5 | H2O + Acrylamide → NH3 + Acrylate | cytosol | 3.5.1.4 | KDHFCO_00935 | -
Acylamide aminohydrolase | H2O + Benzamide → NH3 + Benzoate | cytosol | 3.5.1.4 | KDHFCO_00935 | -
Monocarboxylic acid amide amidohydrolase | H2O + Monocarboxylic acid amide → NH3 + Carboxylic acid | cytosol | 3.5.1.4 | KDHFCO_00935 | -